Path2Models BMID000000141754: Isoquinoline alkaloid biosynthesis
Organism: Aliivibrio salmonicida (strain LFI1238)
2 reactions and 3 genes.
The model assigns no subsystems; reactions are grouped by the KEGG pathway of their KEGG reaction, so a group may be only a fragment of its pathway. Arrows are two-way because the pipeline did not curate directions.

- 2-oxoglutarate + L-tyrosine zwitterion ⇌ 3-(4-hydroxyphenyl)pyruvate + L-glutamate in the intracellular. L-tyrosine:2-oxoglutarate aminotransferase (EC 2.6.1.1, 2.6.1.5, 2.6.1.57, 2.6.1.9), encoded by VSAL_II0789 or VSAL_I1135 or VSAL_I1687. KEGG R00734.
- H(+) + H2O + dioxygen + L-tyrosine zwitterion ⇌ H(+) + NH4(+) + 3-(4-hydroxyphenyl)pyruvate + hydrogen peroxide in the intracellular. L-Tyrosine:oxygen oxidoreductase (deaminating) (EC 1.4.3.2), encoded by VSAL_I1135 or VSAL_I1687 or VSAL_II0789. KEGG R00729.

Genes: VSAL_II0789, VSAL_I1135, VSAL_I1687